Lysine degradation in Rickettsia japonica
Subsystem of 35790.36 (emmamglass/Bacterial_Pathogens_GENRE_Database), a genome-scale metabolic model of Rickettsia japonica. It holds 3 reactions and 4 genes.
The model file names no subsystems; reactions are grouped by the subsystem or pathway that their identifiers have in BiGG, VMH, KEGG or MetaCyc, so a group may be only a fragment of its pathway.
Identifiers like rja:RJP_0186 are KEGG genes, often of other species, which seem to stand in for this genome's matching genes.

reaction | equation | compartment | EC | gene rule | PMID
2-Oxoglutarate Dehydrogenase E1 Component, Putative / Oxoglutarate Decarboxylase, Putative / Alpha-Ketoglutaric Dehydrogenase, Putative | Lipoamide + 2-Oxoadipate ⇌ S-Glutaryldihydrolipoamide-E + CO2 | cytosol | 1.2.4.2 | rja:RJP_0186 or rfe:RF_1092 | -
2-oxoacid dehydrogenase family protein | Glutaryl-CoA + Dihydrolipoamide ⇌ CoA + H+ + S-Glutaryldihydrolipoamide-E | cytosol | 2.3.1.61 | rja:RJP_0185 | -
glutarate-semialdehyde:NAD+ oxidoreductase | 5-Oxopentanoate + H2O + NAD ⇌ Glutarate + NADH + 2 H+ | cytosol | 1.2.1.20 | rja:RJP_0484 | -